Pseudomonas_aeruginosa_T38079_SEED_model (liaochen1988/Source_code_for_Pseudomonas_Metabolomics_Paper): Synthesis and degradation of ketone bodies
Organism: Pseudomonas aeruginosa
3 reactions and 4 genes.
The model file names no subsystems; reactions are grouped by the subsystem or pathway that their identifiers have in BiGG, VMH, KEGG or MetaCyc, so a group may be only a fragment of its pathway.

1. 3 Hydroxybutanoate NAD oxidoreductase (rxn00992_c0), EC 1.1.1.30
   NAD + (R)-3-Hydroxybutanoate <=> NADH + H+ + Acetoacetate  (cytosol_0)
   Genes: fig|287.6628.peg.3356

2. succinyl CoA acetoacetate CoA transferase (rxn00290_c0), EC 2.8.3.5
   Succinyl-CoA + Acetoacetate <=> Succinate + Acetoacetyl-CoA  (cytosol_0)
   Genes: fig|287.6628.peg.3359 or fig|287.6628.peg.3360

3. S 3 hydroxy 3 methylglutaryl CoA acetoacetate lyase acetyl CoA forming (rxn00991_c0), EC 4.1.3.4
   HMG-CoA <=> Acetyl-CoA + Acetoacetate  (cytosol_0)
   Genes: fig|287.6628.peg.3348